Gut microbiome atlas model msp_1356: Glycerolipid metabolism
Organism: Anaeromassilibacillus sp. An250 (metagenomic species pangenome msp_1356)
7 reactions.
The model file names no subsystems; reactions are grouped by the subsystem or pathway that their identifiers have in BiGG, VMH, KEGG or MetaCyc, so a group may be only a fragment of its pathway.

- ATP + Glycerone → ADP + Glycerone-phosphate in the cytosol. ATP:glycerone phosphotransferase (EC 2.7.1.29), no gene assigned.
- NADH + H+ + D-Glyceraldehyde → NAD + Glycerol in the cytosol. Glycerol:NAD+ oxidoreductase (EC 1.1.1.1, 1.1.1.2, 1.1.1.21, 1.1.1.72), no gene assigned.
- NADPH + H+ + D-Glyceraldehyde → NADP + Glycerol in the cytosol. Glycerol:NADP+ oxidoreductase (EC 1.1.1.1, 1.1.1.2, 1.1.1.21, 1.1.1.72), no gene assigned.
- H2O + NAD + D-Glyceraldehyde → NADH + 2 H+ + Glycerate in the cytosol. D-Glyceraldehyde:NAD+ oxidoreductase (EC 1.2.1.3), no gene assigned.
- UDP-glucose + 1,2-Diacyl-sn-glycerol ⇌ UDP + Glcbeta1->3acyl2Gro in the cytosol. UDPglucose:1,2-diacylglycerol 3-D-glucosyltransferase (EC 2.4.1.157), no gene assigned.
- UDP-glucose + Glcbeta1->3acyl2Gro ⇌ UDP + Diglucosyl-diacylglycerol in the cytosol. Diglucosyl diacylglycerol synthase (EC 2.4.1.-), no gene assigned.
- H2O + DGDG → Galactose + MGDG in the cytosol. Digalactosyl-diacylglycerol galactohydrolase (EC 3.2.1.22), no gene assigned.